Carbohydrates and related molecules in an organism or community that the file does not name
Subsystem of SRR9220806.asm1 (Gibbons-Lab/2021_microbiome_course_data), a genome-scale metabolic model of an organism or community that the file does not name. It holds 5 reactions and 4 genes.
The model file names no subsystems; reactions are grouped by the subsystem or pathway that their identifiers have in BiGG, VMH, KEGG or MetaCyc, so a group may be only a fragment of its pathway.

- L-Arabinose + H+ + NADPH <-> L Arabinitol + NADP+ in the cytosol. Arabinose reductase (EC 1.1.1.2, 1.1.1.21), encoded by k141_12_123. MetaNetX MNXR95911.
- Alpha L Arabinan + 3 H2O -> 3 L-Arabinose in the extracellular space. Alpha N arabinofuranosidase, encoded by k141_18_594. MetaNetX MNXR100955.
- 2-Methylcitrate <-> Methylisocitrate in the cytosol. Methyl cis aconitase, no gene assigned. MetaNetX MNXR95385.
- Dextrin + 2 H2O -> 2 D-Glucose in the cytosol. Maltodextrin glucosidase  dextrin, encoded by k141_3_5. MetaNetX MNXR101624.
- H+ + L-tartrate -> CO2 + (R)-Glycerate in the cytosol. Tartrate decarboxylase (EC 4.1.1.73), encoded by k141_12_52. Rhea 13317, 13318; KEGG R01751; MetaNetX MNXR104719.